One subsystem of AGORA2 Escherichia coli P0304816 1, a genome-scale metabolic model of Escherichia coli P0304816 1, version 2.01: 185 reactions and 4 genes.

1. 1-hydroxy S-ibuprofen beta-glucuronidase
   1-hydroxy S-ibuprofen-glucuronide + Water -> 1-hydroxy S-ibuprofen + D-glucuronate + proton  (cytosol)
   Genes: 1116177.3.2054_56.peg

2. 1-OH-midazolam-glucuronide beta-glucuronidase
   1-OH-midazolam-glucuronide + Water -> 1-OH-midazolam + D-glucuronate  (cytosol)
   Genes: 1116177.3.2054_56.peg

3. 2-hydroxy-atorvastatin-acyl-glucuronide beta-glucuronidase
   2-hydroxy-atorvastatin-acyl-glucuronide + Water -> 2-hydroxy-atorvastatin-acid / ortho-hydroxy-atorvastatin acid + D-glucuronate + proton  (cytosol)
   Genes: 1116177.3.2054_56.peg

4. 2-hydroxy-atorvastatin-lactone-glucuronide beta-glucuronidase
   2-hydroxy-atorvastatin-lactone-glucuronide + Water -> 2-hydroxy-atorvastatin-lactone / ortho-hydroxy-atorvastatin lactone + D-glucuronate  (cytosol)
   Genes: 1116177.3.2054_56.peg

5. 2-hydroxy-S-ibuprofen beta-glucuronidase
   2-hydroxy S-ibuprofen-glucuronide + Water -> 2-hydroxy-S-ibuprofen + D-glucuronate + proton  (cytosol)
   Genes: 1116177.3.2054_56.peg

6. 2-Hydroxy Carbamazepine Glucuronide beta-glucuronidase
   2-Hydroxy Carbamazepine Glucuronide + Water -> 2-Hydroxycarbamazepine + D-glucuronate  (cytosol)
   Genes: 1116177.3.2054_56.peg

7. 2-Hydroxymetronidazole Glucuronide beta-glucuronidase
   2-Hydroxymetronidazole Glucuronide + Water -> 2-Hydroxymetronidazole + D-glucuronate  (cytosol)
   Genes: 1116177.3.2054_56.peg

8. 3-hydroxy S-ibuprofen beta-glucuronidase
   3-hydroxy S-ibuprofen-glucuronide + Water -> 3-hydroxy S-ibuprofen + D-glucuronate + proton  (cytosol)
   Genes: 1116177.3.2054_56.peg

9. 3-Hydroxy Carbamazepine Glucuronide beta-glucuronidase
   3-Hydroxy Carbamazepine Glucuronide + Water -> 3-Hydroxycarbamazepine + D-glucuronate  (cytosol)
   Genes: 1116177.3.2054_56.peg

10. 3-Hydroxydesloratadine Glucuronide beta-glucuronidase
   3-Hydroxydesloratadine Glucuronide + Water -> 3-Hydroxydesloratadine + D-glucuronate  (cytosol)
   Genes: 1116177.3.2054_56.peg

11. 3-Hydroxy N-Desethylamiodarone Glucuronide (3-Hydroxy_MDEA_Glc) (M15) beta-glucuronidase
   3-Hydroxy N-Desethylamiodarone Glucuronide (3-Hydroxy_MDEA_Glc) (M15) + Water -> 3-Hydroxy N-Desethylamiodarone (3-Hydroxy_MDEA) (M8) + D-glucuronate  (cytosol)
   Genes: 1116177.3.2054_56.peg

12. 3-Hydroxymorphinan O-Glucuronide beta-glucuronidase
   3-Hydroxymorphinan O-Glucuronide + Water -> 3-Hydroxymorphinan + D-glucuronate  (cytosol)
   Genes: 1116177.3.2054_56.peg

13. 4-Dehydroxytempol 1-O-Glucuronide beta-glucuronidase
   4-Dehydroxytempol 1-O-Glucuronide + Water -> 4-Dehydroxytempol + D-glucuronate + proton  (cytosol)
   Genes: 1116177.3.2054_56.peg

14. 4-OH-midazolam-glucuronide beta-glucuronidase
   4-OH-midazolam-glucuronide + Water -> 4-OH-midazolam + D-glucuronate  (cytosol)
   Genes: 1116177.3.2054_56.peg

15. 4-Hydroxydiclofenac Glucuronide beta-glucuronidase
   4-Hydroxydiclofenac Glucuronide + Water -> 4-Hydroxydiclofenac + D-glucuronate + proton  (cytosol)
   Genes: 1116177.3.2054_56.peg

16. 4-Hydroxybenzyl Ketoprofen Glucuronide beta-glucuronidase
   4-Hydroxybenzyl Ketoprofen Glucuronide + Water -> 4-Hydroxybenzyl Ketoprofen + D-glucuronate + proton  (cytosol)
   Genes: 1116177.3.2054_56.peg

17. 4-Hydroxy Levamisole Glucuronide beta-glucuronidase
   4-Hydroxy Levamisole Glucuronide + Water -> 4-Hydroxy Levamisole (M1) + D-glucuronate  (cytosol)
   Genes: 1116177.3.2054_56.peg

18. 4-Hydroxymethamphetamine Glucuronide beta-glucuronidase
   4-Hydroxymethamphetamine Glucuronide + Water -> 4-Hydroxymethamphetamine + D-glucuronate + proton  (cytosol)
   Genes: 1116177.3.2054_56.peg

19. 4-Hydroxypropranolol Glucuronide beta-glucuronidase
   4-Hydroxypropranolol Glucuronide + Water -> 4-Hydroxypropanolol + D-glucuronate  (cytosol)
   Genes: 1116177.3.2054_56.peg

20. 4-Hydroxy Triazolam Glucuronide beta-glucuronidase
   4-Hydroxy Triazolam Glucuronide + Water -> 4-Hydroxytriazolam + D-glucuronate  (cytosol)
   Genes: 1116177.3.2054_56.peg

21. 4-Hydroxyvoriconazole Glucuronide beta-glucuronidase
   4-Hydroxyvoriconazole Glucuronide + Water -> 4-Hydroxyvoriconazole + D-glucuronate + proton  (cytosol)
   Genes: 1116177.3.2054_56.peg

22. Dihydrouracil Dehydrogenase (NADP) (5,6-dihydro-fluorouracil)
   5,6-Dihydro-5-fluorouracil + Nicotinamide adenine dinucleotide phosphate <-> 5-Fluorouracil + proton + Nicotinamide adenine dinucleotide phosphate - reduced  (cytosol)
   Genes: 1116177.3.2947_36.peg

23. 5-hydroxy-fluvastatin-glucuronide beta-glucuronidase
   5-hydroxy-fluvastatin-glucuronide + Water -> 5-hydroxy-fluvastatin + D-glucuronate  (cytosol)
   Genes: 1116177.3.2054_56.peg

24. 5-Hydroxy-Sulfapyridine-O-Glucuronide beta-glucuronidase
   5-Hydroxy-Sulfapyridine-O-Glucuronide + Water -> 5-Hydroxy-Sulfapyridine + D-glucuronate + proton  (cytosol)
   Genes: 1116177.3.2054_56.peg

25. 6-beta-OH-gliclazide-glucuronide beta-glucuronidase
   6-beta-OH-gliclazide-glucuronide + Water -> 6-beta-OH-gliclazide + D-glucuronate  (cytosol)
   Genes: 1116177.3.2054_56.peg

26. 6-hydroxy-fluvastatin-glucuronide beta-glucuronidase
   6-hydroxy-fluvastatin-glucuronide + Water -> 6-hydroxy-fluvastatin + D-glucuronate  (cytosol)
   Genes: 1116177.3.2054_56.peg

27. 7-beta-OH-gliclazide beta-glucuronidase
   7-beta-OH-gliclazide-glucuronide + Water -> 7-beta-OH-gliclazide + D-glucuronate  (cytosol)
   Genes: 1116177.3.2054_56.peg

28. 7-hydroxy-Efavirenz Glucuronide beta-glucuronidase
   7-hydroxy-Efavirenz Glucuronide + Water -> 7-hydroxy-Efavirenz + D-glucuronate + proton  (cytosol)
   Genes: 1116177.3.2054_56.peg

29. 8 14-Dihydroxyefavirenz Glucuronide beta-glucuronidase
   8,14-Dihydroxyefavirenz Glucuronide + Water -> 8,14-Dihydroxyefavirenz + D-glucuronate + proton  (cytosol)
   Genes: 1116177.3.2054_56.peg

30. 8-hydroxy-Efavirenz Glucuronide beta-glucuronidase
   8-hydroxy-Efavirenz Glucuronide + Water -> 8-hydroxy-Efavirenz + D-glucuronate + proton  (cytosol)
   Genes: 1116177.3.2054_56.peg

31. 5-aminosalicylic acid acetylation
   5-Aminosalicylic Acid (Mesalamine) + Acetyl-CoA -> N-Acetyl-5-Aminosalicylic Acid + Coenzyme A  (cytosol)
   Genes: 1116177.3.1865_48.peg

32. Acetaminophen glucuronide beta-glucuronidase
   Acetaminophen glucuronide + Water -> acetaminophen/ paracetamol + D-glucuronate  (cytosol)
   Genes: 1116177.3.2054_56.peg

33. Acetaminophen Glucuronide beta-glucuronidase
   Acetaminophen Glucuronide + Water -> acetaminophen/ paracetamol + D-glucuronate  (cytosol)
   Genes: 1116177.3.2054_56.peg

34. Acetyl 4-Aminobenzoylglycine Glucuronide beta-glucuronidase
   Acetyl 4-Aminobenzoylglycine Glucuronide + Water -> Acetyl 4-Aminobenzoylglycine + D-glucuronate  (cytosol)
   Genes: 1116177.3.2054_56.peg

35. Glycerone Phosphate Phosphohydrolase (Fostamatinib), periplasmatic
   O2 [periplasm] + R788 (Fostamatinib) [periplasm] -> Carbon dioxide [periplasm] + proton [cytosol] + hydrogenphosphate [cytosol] + R406 [periplasm]

36. 4-Hydroxyalprazolam Glucuronide beta-glucuronidase
   4-Hydroxyalprazolam Glucuronide + Water -> 4-Hydroxyalprazolam + D-glucuronate  (cytosol)
   Genes: 1116177.3.2054_56.peg

37. Alpha-Hydroxyalprazolam Glucuronide beta-glucuronidase
   Alpha-Hydroxyalprazolam Glucuronide + Water -> Alpha-Hydroxyalprazolam + D-glucuronate  (cytosol)
   Genes: 1116177.3.2054_56.peg

38. Desmethylalfentanil Glucuronide (AM14 Glucuronide) beta-glucuronidase
   Desmethylalfentanil Glucuronide (AM14 Glucuronide) + Water -> Desmethylalfentanil (AM14) + D-glucuronate + proton  (cytosol)
   Genes: 1116177.3.2054_56.peg

39. AM1c-glucuronide (cyclosporine) beta-glucuronidase
   AM1c-glucuronide (cyclosporine) + Water -> AM1c (cyclosporine) + D-glucuronate  (cytosol)
   Genes: 1116177.3.2054_56.peg

40. N-(4-Hydroxyphenyl)Propanamide Glucuronide (AM5 Glucuronide) beta-glucuronidase
   N-(4-Hydroxyphenyl)Propanamide Glucuronide (AM5 Glucuronide) + Water -> N-(4-Hydroxyphenyl)Propanamide (AM5) + D-glucuronate + proton  (cytosol)
   Genes: 1116177.3.2054_56.peg

41. Desmethylnoralfentanil Glucuronide (AM6 Glucuronide) beta-glucuronidase
   Desmethylnoralfentanil Glucuronide (AM6 Glucuronide) + Water -> Desmethylnoralfentanil (AM6) + D-glucuronate + proton  (cytosol)
   Genes: 1116177.3.2054_56.peg

42. Carboxylamiodarone Glucuronide (M19) beta-glucuronidase
   Carboxylamiodarone Glucuronide (M19) + Water -> Carboxylamiodarone (M12) + D-glucuronate + proton  (cytosol)
   Genes: 1116177.3.2054_56.peg

43. Amiodarone Glucuronide (M16) beta-glucuronidase
   Amiodarone Glucuronide (M16) + Water -> Amiodarone + D-glucuronate + proton  (cytosol)
   Genes: 1116177.3.2054_56.peg

44. Amantadine M6 Glucuronide beta-glucuronidase
   Amantadine M6 Glucuronide + Water -> Oxidation Product Of M3 M6 + D-glucuronate  (cytosol)
   Genes: 1116177.3.2054_56.peg

45. 4-Aminobenzoylglycine Glucuronide beta-glucuronidase
   4-Aminobenzoylglycine Glucuronide + Water -> 4-Aminobenzoylglycine + D-glucuronate  (cytosol)
   Genes: 1116177.3.2054_56.peg

46. atorvastatin-acyl-glucuronide / G2 beta-glucuronidase
   atorvastatin-acyl-glucuronide / G2 -> atorvastatin-lactone + D-glucuronate  (cytosol)
   Genes: 1116177.3.2054_56.peg

47. atorvastatin-ether-glucuronide -G1 beta-glucuronidase
   atorvastatin-ether-glucuronide -G1 + 2 Water -> atorvastatin-acid + 2 D-glucuronate  (cytosol)
   Genes: 1116177.3.2054_56.peg

48. atorvastatin-lactone-ether-glucuronide / G3 beta-glucuronidase
   atorvastatin-lactone-ether-glucuronide / G3 + Water -> atorvastatin-lactone + D-glucuronate  (cytosol)
   Genes: 1116177.3.2054_56.peg

49. Bis-(P-Hydroxy-Phenyl)-Pyridyl-2-Methane Glucuronide beta-glucuronidase
   Bis-(P-Hydroxy-Phenyl)-Pyridyl-2-Methane Glucuronide + Water -> (Bis-(P-Hydroxyphenyl)-Pyridyl-2-Methane + D-glucuronate + proton  (cytosol)
   Genes: 1116177.3.2054_56.peg

50. BILR M10 beta-glucuronidase
   BILR M10 + Water -> BILR 355 + D-glucuronate + proton  (cytosol)
   Genes: 1116177.3.2054_56.peg

51. BILR M12 beta-glucuronidase
   BILR M12 + Water -> BILR M7 + D-glucuronate + proton  (cytosol)
   Genes: 1116177.3.2054_56.peg

52. BILR M15 beta-glucuronidase
   BILR M15 + Water -> BILR M14 + D-glucuronate + proton  (cytosol)
   Genes: 1116177.3.2054_56.peg

53. BILR M16 beta-glucuronidase
   BILR M16 + Water -> BILR 355 + D-glucuronate + proton  (cytosol)
   Genes: 1116177.3.2054_56.peg

54. Bosentan Glucuronide beta-glucuronidase
   Bosentan Glucuronide + Water -> Bosentan + D-glucuronate + proton  (cytosol)
   Genes: 1116177.3.2054_56.peg

55. Benzoic Acid Glucuronide beta-glucuronidase
   Benzoic Acid Glucuronide + Water -> benzoate + D-glucuronate + proton  (cytosol)
   Genes: 1116177.3.2054_56.peg

56. Chloramphenicol Microbiota nitroreduction, periplasmatic
   Chloramphenicol [periplasm] + proton [cytosol] + Nicotinamide adenine dinucleotide phosphate - reduced [cytosol] <-> Water [cytosol] + Nicotinamide adenine dinucleotide phosphate [cytosol] + Nitrosochloramphenicol [periplasm]

57. S-carboxy ibuprofen beta-glucuronidase
   S-carboxy ibuprofen glucuronide + Water -> S-carboxy ibuprofen + D-glucuronate + proton  (cytosol)
   Genes: 1116177.3.2054_56.peg

58. Carbamazepine Glucuronide beta-glucuronidase
   Carbamazepine Glucuronide + Water -> Carbamazepine + D-glucuronate  (cytosol)
   Genes: 1116177.3.2054_56.peg

59. Cytochrome Cbb3 oxidase (Ubiquinol), periplasmatic
   4 proton [cytosol] + 0.5 O2 [cytosol] + Ubiquinol-8 [cytosol] -> Water [cytosol] + 4 proton [periplasm] + Ubiquinone-8 [cytosol]

60. CD6168 Glucuronide beta-glucuronidase
   CD6168 Glucuronide + Water -> CD6168 + D-glucuronate + 2 proton  (cytosol)
   Genes: 1116177.3.2054_56.peg

61. Chloramphenicol 3-Glucuronide beta-glucuronidase
   Chloramphenicol 3-Glucuronide + Water -> Chloramphenicol + D-glucuronate  (cytosol)
   Genes: 1116177.3.2054_56.peg

62. Carboxycelecoxib Glucuronide beta-glucuronidase
   Carboxycelecoxib Glucuronide + Water -> Carboxycelecoxib + D-glucuronate + proton  (cytosol)
   Genes: 1116177.3.2054_56.peg

63. Celecoxib Glucuronide beta-glucuronidase
   Celecoxib Glucuronide + Water -> Celecoxib + D-glucuronate  (cytosol)
   Genes: 1116177.3.2054_56.peg

64. Clopidogrel Acyl-Beta-D-Glucuronide beta-glucuronidase
   Clopidogrel Acyl-Beta-D-Glucuronide + Water -> Clopidogrel Carboxylic Acid + D-glucuronate  (cytosol)
   Genes: 1116177.3.2054_56.peg

65. cerivastatin-M1-glucuronide beta-glucuronidase
   cerivastatin-M1-glucuronide + Water -> cerivastatin-M1 + D-glucuronate  (cytosol)
   Genes: 1116177.3.2054_56.peg

66. cerivastatin-M23-glucuronide beta-glucuronidase
   cerivastatin-M23-glucuronide + Water -> cerivastatin-M23 + D-glucuronate  (cytosol)
   Genes: 1116177.3.2054_56.peg

67. Clonazepam Microbiota nitroreduction, periplasmatic
   Clonazepam [periplasm] + 3 proton [cytosol] + 3 Nicotinamide adenine dinucleotide phosphate - reduced [cytosol] <-> 7-Aminoclonazepam [periplasm] + 2 Water [cytosol] + 3 Nicotinamide adenine dinucleotide phosphate [cytosol]

68. Deaminated Amiodarone Glucuronide (M14) beta-glucuronidase
   Deaminated Amiodarone Glucuronide (M14) + Water -> Deaminated Amiodarone (M5) + D-glucuronate  (cytosol)
   Genes: 1116177.3.2054_56.peg

69. Diclofenac Acyl Glucuronide beta-glucuronidase
   Diclofenac Acyl Glucuronide + Water -> Diclofenac + D-glucuronate + proton  (cytosol)
   Genes: 1116177.3.2054_56.peg

70. Di-N-Desethylamiodarone Glucuronide Conjugate (DDEA_Glc) beta-glucuronidase
   Di-N-Desethylamiodarone Glucuronide Conjugate (DDEA_Glc) + Water -> Di-N-Desethylamiodarone (DDEA) + D-glucuronate  (cytosol)
   Genes: 1116177.3.2054_56.peg

71. Desmethylastemozole Glucuronide beta-glucuronidase
   Desmethylastemozole Glucuronide + Water -> Desmethylastemizole + D-glucuronate  (cytosol)
   Genes: 1116177.3.2054_56.peg

72. Digoxin 16-Glucuronide beta-glucuronidase
   Digoxin 16-Glucuronide + Water -> Digoxin + D-glucuronate + proton  (cytosol)
   Genes: 1116177.3.2054_56.peg

73. Deleobuvir Glucuronide beta-glucuronidase
   Deleobuvir Glucuronide + Water -> Deleobuvir + D-glucuronate + 2 proton  (cytosol)
   Genes: 1116177.3.2054_56.peg

74. Donepezil Metabolite M11 beta-glucuronidase
   Donepezil Metabolite M11 + Water -> 6-O-Desmethyldonepezil + D-glucuronate  (cytosol)
   Genes: 1116177.3.2054_56.peg

75. Donepezil Metabolite M12 beta-glucuronidase
   Donepezil Metabolite M12 + Water -> 5-O-Desmethyl Donepezil + D-glucuronate  (cytosol)
   Genes: 1116177.3.2054_56.peg

76. Donepezil Metabolite M13 beta-glucuronidase
   Donepezil Metabolite M13 + Water -> Donepezil Metabolite M9 + D-glucuronate  (cytosol)
   Genes: 1116177.3.2054_56.peg

77. Donepezil Metabolite M14 beta-glucuronidase
   Donepezil Metabolite M14 + Water -> Donepezil Metabolite M9 + D-glucuronate  (cytosol)
   Genes: 1116177.3.2054_56.peg

78. Etravarine Dihydroxylated Glucuronide beta-glucuronidase
   Etravarine Dihydroxylated Glucuronide + Water -> Etravarine Dihydroxylated (M4, M5, M6) + D-glucuronate + proton  (cytosol)
   Genes: 1116177.3.2054_56.peg

79. Dihydroxyvoriconazole Glucuronide beta-glucuronidase
   Dihydroxyvoriconazole Glucuronide + Water -> Dihydroxyvoriconazole + D-glucuronate + proton  (cytosol)
   Genes: 1116177.3.2054_56.peg

80. Dextrorphan O-Glucuronide beta-glucuronidase
   Dextrorphan O-Glucuronide + Water -> Dextrorphan + D-glucuronate + proton  (cytosol)
   Genes: 1116177.3.2054_56.peg

81. Efavirenz Glucuronide beta-glucuronidase
   Efavirenz Glucuronide + Water -> Efavirenz + D-glucuronate + proton  (cytosol)
   Genes: 1116177.3.2054_56.peg

82. Eltrombopag Glucuronide (M2) beta-glucuronidase
   Eltrombopag Glucuronide (M2) + Water -> Eltrombopag + D-glucuronate + proton  (cytosol)
   Genes: 1116177.3.2054_56.peg

83. Eltrombopag M4 (Glucuronide Conjugate) beta-glucuronidase
   Eltrombopag M4 (Glucuronide Conjugate) + Water -> D-glucuronate + proton + Sb_Y (Intermediate Of M4)  (cytosol)
   Genes: 1116177.3.2054_56.peg

84. Estradiol-17-glucuronide beta-glucuronidase
   17beta-estradiol 3-glucosiduronic acid + Water -> Estradiol c + D-glucuronate + proton  (cytosol)
   Genes: 1116177.3.2054_56.peg

85. Estriol-16-glucuronide beta-glucuronidase
   16-Glucuronide-estriol + Water -> Estriol c + D-glucuronate + proton  (cytosol)
   Genes: 1116177.3.2054_56.peg

86. Estrone-3-glucuronide beta-glucuronidase
   estrone 3-glucosiduronic acid + Water -> Estrone cytosol + D-glucuronate + proton  (cytosol)
   Genes: 1116177.3.2054_56.peg

87. Ezetimibe Glucuronide beta-glucuronidase
   Ezetimibe Glucuronide + Water -> Ezetimibe + D-glucuronate  (cytosol)
   Genes: 1116177.3.2054_56.peg

88. Cytosine Deaminase (5-Fluorocytosine)
   5-Fluorocytosine + Water + proton -> 5-Fluorouracil + Ammonium  (cytosol)
   Genes: 1116177.3.541.peg

89. Cytosine Deaminase (5-Fluorocytosine), periplasmatic
   5-Fluorocytosine + Water + proton -> 5-Fluorouracil + Ammonium  (periplasm)

90. fluvstatin-glucuronide beta-glucuronidase
   fluvstatin-glucuronide + Water -> fluvastatin + D-glucuronate  (cytosol)
   Genes: 1116177.3.2054_56.peg

91. des-isopropyl-dihydro-fluvastatin-tetranor-glucuronide beta-glucuronidase
   des-isopropyl-dihydro-fluvastatin-tetranor-glucuronide + Water -> des-isopropyl-dihydro-fluvastatin-tetranor + D-glucuronate  (cytosol)
   Genes: 1116177.3.2054_56.peg

92. Galantamine Glucuronide beta-glucuronidase
   Galantamine Glucuronide + Water -> D-glucuronate + Galantamine  (cytosol)
   Genes: 1116177.3.2054_56.peg

93. Gemfibrozil 1-O-Beta-Glucuronide beta-glucuronidase
   Gemfibrozil 1-O-Beta-Glucuronide + Water -> D-glucuronate + Gemfibrozil + proton  (cytosol)
   Genes: 1116177.3.2054_56.peg

94. M3 Glucuronide beta-glucuronidase
   M3 Glucuronide + Water -> D-glucuronate + Gemfibrozil M3 (Benzoic Acid Metabolite) + proton  (cytosol)
   Genes: 1116177.3.2054_56.peg

95. M2 Glucuronide beta-glucuronidase
   M2 Glucuronide + Water -> D-glucuronate + Gemfibrozil M2 (Benzyl Alcohol Metabolite) + proton  (cytosol)
   Genes: 1116177.3.2054_56.peg

96. M1 Glucuronide beta-glucuronidase
   M1 Glucuronide + Water -> D-glucuronate + Gemfibrozil M1 (4-Ring Hydroxylated Metabolite) + proton  (cytosol)
   Genes: 1116177.3.2054_56.peg

97. glucuronide-thiomethyl-acetaminophen conjugate beta-glucuronidase
   glucuronide-thiomethyl-acetaminophen conjugate + Water -> D-glucuronate + thiomethyl-conjugate-acetaminophen  (cytosol)
   Genes: 1116177.3.2054_56.peg

98. H+/K+ Gastric/Non-Gastric P-ATPase And ABC ATPase, periplasmatic, EC 3.6.3.10, 3.6.3.12
   ATP [cytosol] + Water [cytosol] + potassium [periplasm] -> ADP [cytosol] + proton [periplasm] + potassium [cytosol] + hydrogenphosphate [cytosol]

99. Hesperetin 3 7-Diglucuronide beta-glucuronidase
   Water + Hesperetin 3,7-Diglucuronide -> D-glucuronate + Hesperetin 7-O-Glucuronide (Aglycone Of Hesperidin)  (cytosol)
   Genes: 1116177.3.2054_56.peg

100. Hesperetin 7-O-Glucuronide (Aglycone Of Hesperidin) beta-glucuronidase
   Water + Hesperetin 7-O-Glucuronide (Aglycone Of Hesperidin) -> D-glucuronate + Hesperetin  (cytosol)
   Genes: 1116177.3.2054_56.peg

101. Hesperetin 3 7-Diglucuronide beta-glucuronidase
   Water + Hesperetin 3,7-Diglucuronide -> D-glucuronate + Hesperetin 3-O-Glucuronide (Aglycone Of Hesperidin)  (cytosol)
   Genes: 1116177.3.2054_56.peg

102. Hesperetin 3-O-Glucuronide (Aglycone Of Hesperidin) beta-glucuronidase
   Water + Hesperetin 3-O-Glucuronide (Aglycone Of Hesperidin) -> D-glucuronate + Hesperetin  (cytosol)
   Genes: 1116177.3.2054_56.peg

103. Hesperetin 3-O-Glucuronide 7-Sulfate beta-glucuronidase
   Water + Hesperetin 3-O-Glucuronide 7-Sulfate -> D-glucuronate + proton + Hesperetin 7-O-Sulfate  (cytosol)
   Genes: 1116177.3.2054_56.peg

104. Hesperetin 7-O-Glucuronide 3-Sulfate beta-glucuronidase
   Water + Hesperetin 7-O-Glucuronide 3-Sulfate -> D-glucuronate + proton + Hesperetin 3-O-Sulfate  (cytosol)
   Genes: 1116177.3.2054_56.peg

105. ibuprofen acyl glucuronide beta-glucuronidase
   Water + ibuprofen acyl glucuronide -> D-glucuronate + proton + ibuprofen-S  (cytosol)
   Genes: 1116177.3.2054_56.peg

106. Indomethacin Glucuronide beta-glucuronidase
   Water + Indomethacin Glucuronide -> D-glucuronate + proton + Indomethacin  (cytosol)
   Genes: 1116177.3.2054_56.peg

107. Indanyl Glucuronide M1 beta-glucuronidase
   Water + Indanyl Glucuronide M1 -> D-glucuronate + proton + Indinavir  (cytosol)
   Genes: 1116177.3.2054_56.peg

108. 5-aminosalicylic acid acetylation
   Acetyl-CoA + Isoniazid <-> N-Acetylisoniazid + Coenzyme A  (cytosol)
   Genes: 1116177.3.1865_48.peg

109. Isosorbide 5-Mononitrate 2-Beta-D-Glucuronide beta-glucuronidase
   Water + Isosorbide 5-Mononitrate 2-Beta-D-Glucuronide -> D-glucuronate + Isosorbide 5-Mononitrate  (cytosol)
   Genes: 1116177.3.2054_56.peg

110. Ketoprofen Glucuronide beta-glucuronidase
   Water + Ketoprofen Glucuronide -> D-glucuronate + proton + Ketoprofen (2-(3-Benzoylphenyl)Propionic Acid)  (cytosol)
   Genes: 1116177.3.2054_56.peg

111. Losartan-N1-glucuronide beta-glucuronidase
   Water + Losartan-N1-glucuronide -> D-glucuronate + proton + Losartan  (cytosol)
   Genes: 1116177.3.2054_56.peg

112. Losartan-M4 (glucuronide derivative) beta-glucuronidase
   Water + Losartan-M4 (glucuronide derivative) -> D-glucuronate + proton + Losartan-E3174/ losartan-M6  (cytosol)
   Genes: 1116177.3.2054_56.peg

113. Losartan-N2-glucuronide / Losartan-M7 beta-glucuronidase
   Water + Losartan-N2-glucuronide / Losartan-M7 -> D-glucuronate + proton + Losartan  (cytosol)
   Genes: 1116177.3.2054_56.peg

114. Midazolam-glucuronide beta-glucuronidase
   Water + Midazolam-Glucuronide -> D-glucuronate + proton + Midazolam  (cytosol)
   Genes: 1116177.3.2054_56.peg

115. Midazolam Glucuronide beta-glucuronidase
   Water + Midazolam Glucuronide -> D-glucuronate + Midazolam  (cytosol)
   Genes: 1116177.3.2054_56.peg

116. Misonidazole Glucuronide beta-glucuronidase
   Water + Misonidazole Glucuronide -> D-glucuronate + Misonidazole  (cytosol)
   Genes: 1116177.3.2054_56.peg

117. Morphine 3-Glucuronide beta-glucuronidase
   Water + Morphine 3-Glucuronide -> D-glucuronate + proton + Morphine  (cytosol)
   Genes: 1116177.3.2054_56.peg

118. Morphine 6-Glucuronide beta-glucuronidase
   Water + Morphine 6-Glucuronide -> D-glucuronate + proton + Morphine  (cytosol)
   Genes: 1116177.3.2054_56.peg

119. Metronidazole Beta-D-Glucuronide beta-glucuronidase
   Water + Metronidazole Beta-D-Glucuronide -> D-glucuronate + Metronidazole  (cytosol)
   Genes: 1116177.3.2054_56.peg

120. Nisoldipine (M5) Glucuronide beta-glucuronidase
   Water + Nisoldipine (M5) Glucuronide -> D-glucuronate + proton + Nisoldipine (M5)  (cytosol)
   Genes: 1116177.3.2054_56.peg

121. Norverapamil Glucuronide beta-glucuronidase
   Water + proton + Norverapamil Glucuronide -> D-glucuronate + Norverapamil  (cytosol)
   Genes: 1116177.3.2054_56.peg

122. beta-glucuronidase reaction product export Norverapamil, periplasmatic
   Norverapamil [cytosol] -> Norverapamil [periplasm]

123. Nitrazepam Microbiota nitroreduction, periplasmatic
   3 proton [periplasm] + 3 Nicotinamide adenine dinucleotide phosphate - reduced [cytosol] + Nitrazepam, Benzalin, Neozepam [periplasm] <-> 7-Amino Nitrozepam [periplasm] + 2 Water [periplasm] + 3 Nicotinamide adenine dinucleotide phosphate [cytosol]

124. N-Hydroxylated Phenacetin Glucuronide beta-glucuronidase
   N-Hydroxylated Phenacetin Glucuronide + Water -> N-Hydroxylated Phenacetin + D-glucuronate  (cytosol)
   Genes: 1116177.3.2054_56.peg

125. O-Desmethylepigalantamine Glucuronide beta-glucuronidase
   Water + O-Desmethylepigalantamine Glucuronide -> D-glucuronate + O-Desmethylepigalantamine  (cytosol)
   Genes: 1116177.3.2054_56.peg

126. O-Desmethylgalantamine Glucuronide beta-glucuronidase
   Water + O-Desmethylgalantamine Glucuronide -> D-glucuronate + O-Desmethylgalantamine  (cytosol)
   Genes: 1116177.3.2054_56.peg

127. Etravarine Monohydroxylated Glucuronide (M7) beta-glucuronidase
   Water + Etravarine Monohydroxylated Glucuronide (M7) -> D-glucuronate + proton + Etravarine Monohydroxylated (M1, M2, M3)  (cytosol)
   Genes: 1116177.3.2054_56.peg

128. Phenobarbital O-Glucuronide beta-glucuronidase
   Water + Phenobarbital O-Glucuronide -> D-glucuronate + P-Hydroxyphenobarbital  (cytosol)
   Genes: 1116177.3.2054_56.peg

129. 3-(3-Hydroxyphenyl)Propionate Glucuronide beta-glucuronidase
   Water + 3-(3-Hydroxyphenyl)Propionate Glucuronide -> D-glucuronate + p-hydroxyphenylpropionic acid  (cytosol)
   Genes: 1116177.3.2054_56.peg

130. Phenacetin Glucuronide beta-glucuronidase
   Water + Phenacetin Glucuronide -> N-Hydroxylated Phenacetin + D-glucuronate  (cytosol)
   Genes: 1116177.3.2054_56.peg

131. Probenecid Acyl Beta-D-Glucuronide beta-glucuronidase
   Water + Probenecid Acyl Beta-D-Glucuronide -> D-glucuronate + proton + Probenecid  (cytosol)
   Genes: 1116177.3.2054_56.peg

132. Prontosil Glucuronide beta-glucuronidase
   Water + Prontosil Glucuronide -> D-glucuronate + Prontosil  (cytosol)
   Genes: 1116177.3.2054_56.peg

133. Propranolol Glucuronide beta-glucuronidase
   Water + Propranolol Glucuronide -> D-glucuronate + Propranolol  (cytosol)
   Genes: 1116177.3.2054_56.peg

134. Paroxetine Mii Glucuronide beta-glucuronidase
   Water + Paroxetine Mii Glucuronide -> D-glucuronate + proton + Paroxetine Mii  (cytosol)
   Genes: 1116177.3.2054_56.peg

135. Paroxetine Mi Glucuronide beta-glucuronidase
   Water + Paroxetine Mi Glucuronide -> D-glucuronate + proton + Paroxetine Mi  (cytosol)
   Genes: 1116177.3.2054_56.peg

136. pitavastatin-glucuronide beta-glucuronidase
   2 Water + pitavastatin-glucuronide -> 2 D-glucuronate + 2 proton + pitavastatin  (cytosol)
   Genes: 1116177.3.2054_56.peg

137. pravastatin glucuronide beta-glucuronidase
   Water + pravastatin glucuronide -> D-glucuronate + pravastatin  (cytosol)
   Genes: 1116177.3.2054_56.peg

138. Lactam N-Glucuronide Of R406 beta-glucuronidase
   Water + Lactam N-Glucuronide Of R406 -> D-glucuronate + proton + R406  (cytosol)
   Genes: 1116177.3.2054_56.peg

139. Glucuronide R529 beta-glucuronidase
   Water + Glucuronide R529 -> D-glucuronate + proton + R529  (cytosol)
   Genes: 1116177.3.2054_56.peg

140. Regorafenib-glucuronide beta-glucuronidase
   Water + regorafenib-N-ß-glucuronide -> D-glucuronate + proton + Regorafenib  (cytosol)
   Genes: 1116177.3.2054_56.peg

141. Repaglinide Acyl-Beta-D-Glucuronide beta-glucuronidase
   Water + Repaglinide Acyl-Beta-D-Glucuronide -> D-glucuronate + proton + Repaglinide  (cytosol)
   Genes: 1116177.3.2054_56.peg

142. SKF 104557 Carbamyl Glucuronide beta-glucuronidase
   Water + SKF 104557 Carbamyl Glucuronide -> Carbon dioxide + D-glucuronate + proton + SKF 104557 (N-Despropyl Ropinirole)  (cytosol)
   Genes: 1116177.3.2054_56.peg

143. SKF 96990 Glucuronide beta-glucuronidase
   Water + SKF 96990 Glucuronide -> D-glucuronate + SKF 96990  (cytosol)
   Genes: 1116177.3.2054_56.peg

144. SKF 89124 Glucuronide beta-glucuronidase
   Water + SKF 89124 Glucuronide -> D-glucuronate + Hydroxy Ropinirole  (cytosol)
   Genes: 1116177.3.2054_56.peg

145. rosuvastatin-glucuronide beta-glucuronidase
   2 Water + rosuvastatin-glucuronide -> 2 D-glucuronate + 2 proton + rosuvastatin  (cytosol)
   Genes: 1116177.3.2054_56.peg

146. R-6-Hydroxywarfarin Glucuronate beta-glucuronidase
   R-6-Hydroxywarfarin Glucuronate + Water -> R-6-Hydroxywarfarin + D-glucuronate + 2 proton  (cytosol)
   Genes: 1116177.3.2054_56.peg

147. R-7-Hydroxy Warfarin Glucuronate beta-glucuronidase
   R-7-Hydroxy Warfarin Glucuronate + Water -> R-7-Hydroxywarfarin + D-glucuronate + 2 proton  (cytosol)
   Genes: 1116177.3.2054_56.peg

148. R-8-Hydroxywarfarin Glucuronate beta-glucuronidase
   R-8-Hydroxywarfarin Glucuronate + Water -> R-8-Hydroxywarfarin + D-glucuronate + 2 proton  (cytosol)
   Genes: 1116177.3.2054_56.peg

149. SCH 488128 beta-glucuronidase
   Water + SCH 488128 -> Ezetimibe + D-glucuronate  (cytosol)
   Genes: 1116177.3.2054_56.peg

150. SCH 57871 Glucuronide beta-glucuronidase
   Water + SCH 57871 Glucuronide -> D-glucuronate + SCH 57871  (cytosol)
   Genes: 1116177.3.2054_56.peg

151. Selenate reductase (2-demethylmenaquinone), periplasmatic
   2-Demethylmenaquinol 8 [cytosol] + selenate [periplasm] -> 2-Demethylmenaquinone 8 [cytosol] + Water [periplasm] + selenite [periplasm]

152. Selenate reductase (Menaquinol), periplasmatic
   Menaquinol 8 [cytosol] + selenate [periplasm] -> Water [periplasm] + Menaquinone 8 [cytosol] + selenite [periplasm]

153. Nw 1689 Acyl Glucuronide beta-glucuronidase
   Water + Nw 1689 Acyl Glucuronide -> D-glucuronate + proton + Nw 1689 (N-Dealkylated Safinamide)  (cytosol)
   Genes: 1116177.3.2054_56.peg

154. Sulfathiazole Glucuronide beta-glucuronidase
   Water + Sulfathiazole Glucuronide -> D-glucuronate + Sulfathiazole  (cytosol)
   Genes: 1116177.3.2054_56.peg

155. simvastatin-acyl-glucuronide beta-glucuronidase
   Water + simvastatin-acyl-glucuronide -> D-glucuronate + proton + simvastatin dihydroxy acid form  (cytosol)
   Genes: 1116177.3.2054_56.peg

156. 2-Sulfamoylacetylphenol Glucuronide beta-glucuronidase
   Water + 2-Sulfamoylacetylphenol Glucuronide -> D-glucuronate + proton + 2-Sulfamoylacetylphenol  (cytosol)
   Genes: 1116177.3.2054_56.peg

157. SN38 glucuronide beta-glucuronidase
   Water + SN38 glucuronide -> D-glucuronate + proton + SN-38  (cytosol)
   Genes: 1116177.3.2054_56.peg

158. Sulfinpyrazone Glucuronide beta-glucuronidase
   Water + Sulfinpyrazone Glucuronide -> D-glucuronate + Sulfinpyrazone  (cytosol)
   Genes: 1116177.3.2054_56.peg

159. Sulfinpyrazone Sulfone Glucuronide beta-glucuronidase
   Water + Sulfinpyrazone Sulfone Glucuronide -> D-glucuronate + Sulfinpyrazone Sulfone  (cytosol)
   Genes: 1116177.3.2054_56.peg

160. Sitagliptin M3 (Ether Glucuronide Conjugate Of A Hydroxylated Derivative) beta-glucuronidase
   Water + Sitagliptin M3 (Ether Glucuronide Conjugate Of A Hydroxylated Derivative) -> D-glucuronate + Sitagliptin  (cytosol)
   Genes: 1116177.3.2054_56.peg

161. Sitagliptin M4 (N-Carbomyl Glucuronide Conjugate) beta-glucuronidase
   Water + proton + Sitagliptin M4 (N-Carbomyl Glucuronide Conjugate) -> Carbon dioxide + D-glucuronate + Sitagliptin  (cytosol)
   Genes: 1116177.3.2054_56.peg

162. S-4-Hydroxywarfarin Glucuronate beta-glucuronidase
   S-4-Hydroxywarfarin Glucuronate + Water -> S-4-Hydroxywarfarin + D-glucuronate + 2 proton  (cytosol)
   Genes: 1116177.3.2054_56.peg

163. S-6-Hydroxywarfarin Glucuronate beta-glucuronidase
   S-6-Hydroxywarfarin Glucuronate + Water -> S-6-Hydroxywarfarin + D-glucuronate + 2 proton  (cytosol)
   Genes: 1116177.3.2054_56.peg

164. N-(2-Methyl-3-Chlorophenyl)-Anthranilic Acid beta-glucuronidase
   Water + N-(2-Methyl-3-Chlorophenyl)-Anthranilic Acid -> D-glucuronate + proton + Tolfenamic Acid  (cytosol)
   Genes: 1116177.3.2054_56.peg

165. Troglitazone Glucuronide beta-glucuronidase
   Water + Troglitazone Glucuronide -> D-glucuronate + Troglitazone  (cytosol)
   Genes: 1116177.3.2054_56.peg

166. NAD(P) transhydrogenase, periplasmatic, EC 1.6.1.1
   2 proton [periplasm] + Nicotinamide adenine dinucleotide - reduced [cytosol] + Nicotinamide adenine dinucleotide phosphate [cytosol] -> 2 proton [cytosol] + Nicotinamide adenine dinucleotide [cytosol] + Nicotinamide adenine dinucleotide phosphate - reduced [cytosol]

167. N-(2-Hydroxymethyl-3-Chlorophenyl)-Anthranilic Acid beta-glucuronidase
   Water + N-(2-Hydroxymethyl-3-Chlorophenyl)-Anthranilic Acid -> D-glucuronate + proton + Tolfenamic Acid 2  (cytosol)
   Genes: 1116177.3.2054_56.peg

168. N-(2-Hydroxymethyl-3-Chloro-4-Hydroxyphenyl)-Anthranilic Acid beta-glucuronidase
   Water + N-(2-Hydroxymethyl-3-Chloro-4-Hydroxyphenyl)-Anthranilic Acid -> D-glucuronate + proton + Tolfenamic Acid 2A  (cytosol)
   Genes: 1116177.3.2054_56.peg

169. N-(2-Formyl-3-Chlorophenyl) Anthranilic Acid beta-glucuronidase
   Water + N-(2-Formyl-3-Chlorophenyl) Anthranilic Acid -> D-glucuronate + proton + Tolfenamic Acid 3  (cytosol)
   Genes: 1116177.3.2054_56.peg

170. Tolfenamic Acid M4A beta-glucuronidase
   Water + Tolfenamic Acid M4A -> D-glucuronate + proton + Tolfenamic Acid 1A  (cytosol)
   Genes: 1116177.3.2054_56.peg

171. N-(2-Methyl-3- Chloro-4-Hydroxyphenyl)-Anthranilic Acid beta-glucuronidase
   Water + N-(2-Methyl-3- Chloro-4-Hydroxyphenyl)-Anthranilic Acid -> D-glucuronate + proton + Tolfenamic Acid 1A  (cytosol)
   Genes: 1116177.3.2054_56.peg

172. Tolfenamic Acid M5A beta-glucuronidase
   Water + Tolfenamic Acid M5A -> D-glucuronate + Tolfenamic Acid 1B  (cytosol)
   Genes: 1116177.3.2054_56.peg

173. Tolfenamic Acid M5B beta-glucuronidase
   Water + Tolfenamic Acid M5B -> D-glucuronate + N-(2-Methyl-3-Chloro-5-Hydroxyphenyl)-Anthranilic Acid  (cytosol)
   Genes: 1116177.3.2054_56.peg

174. N-(2-Methyl-3-Chloro-5-Hydroxyphenyl)-Anthranilic Acid beta-glucuronidase
   Water + N-(2-Methyl-3-Chloro-5-Hydroxyphenyl)-Anthranilic Acid -> D-glucuronate + proton + Tolfenamic Acid 1B  (cytosol)
   Genes: 1116177.3.2054_56.peg

175. N-(2-Carboxy-3-Chlorophenyl)-Anthranilic Acid beta-glucuronidase
   Water + N-(2-Carboxy-3-Chlorophenyl)-Anthranilic Acid -> D-glucuronate + proton + Tolfenamic Acid 4  (cytosol)
   Genes: 1116177.3.2054_56.peg

176. N-(2-Methyl-3-Chloro-4-Metoxyphenyl)-Anthranilic Acid beta-glucuronidase
   Water + N-(2-Methyl-3-Chloro-4-Metoxyphenyl)-Anthranilic Acid -> D-glucuronate + proton + Tolfenamic Acid 1X  (cytosol)
   Genes: 1116177.3.2054_56.peg

177. Telmisartan Glucuronide beta-glucuronidase
   Water + Telmisartan Glucuronide -> D-glucuronate + proton + Telmisartan  (cytosol)
   Genes: 1116177.3.2054_56.peg

178. Tolcapone N-Acetyl Amino Glucuronide beta-glucuronidase
   Water + Tolcapone N-Acetyl Amino Glucuronide -> D-glucuronate + Tolcapone N-Acetyl Amino Metabolite  (cytosol)
   Genes: 1116177.3.2054_56.peg

179. Tolcapone Amine Glucuronide beta-glucuronidase
   Water + Tolcapone Amine Glucuronide -> D-glucuronate + Tolcapone Amine Derivative  (cytosol)
   Genes: 1116177.3.2054_56.peg

180. Tolcapone 3-Beta-D-Glucuronide beta-glucuronidase
   Water + Tolcapone 3-Beta-D-Glucuronide -> D-glucuronate + Tolcapone  (cytosol)
   Genes: 1116177.3.2054_56.peg

181. Tempol 1-O-Glucuronide And 4-O-Glucoside beta-glucuronidase
   Water + Tempol 1-O-Glucuronide And 4-O-Glucoside -> D-glucuronate + proton + Tempol 4-O-Glucoside  (cytosol)
   Genes: 1116177.3.2054_56.peg

182. Tempol 4-O-Glucuronide beta-glucuronidase
   Water + Tempol 4-O-Glucuronide -> D-glucuronate + proton + Tempol Hydroxylamine  (cytosol)
   Genes: 1116177.3.2054_56.peg

183. thiomethyl-sulphoxide-acetaminophen-glucuronide beta-glucuronidase
   Water + thiomethyl-sulphoxide-acetaminophen-glucuronide -> D-glucuronate + thiomethyl-sulphoxide-conjugate-acetaminophen  (cytosol)
   Genes: 1116177.3.2054_56.peg

184. Eltrombopag M3 (Glucuronide Conjugate) beta-glucuronidase
   2 S-Adenosyl-L-homocysteine + Eltrombopag M3 (Glucuronide Conjugate) + 4 proton + 2 Nicotinamide adenine dinucleotide - reduced -> 2 S-Adenosyl-L-methionine + D-glucuronate + 2 Nicotinamide adenine dinucleotide + Sb-611855 (Intermediate Of M3)  (cytosol)
   Genes: 1116177.3.2054_56.peg

185. glucuronide-conjugate of 3-methoxy-acetaminophen beta-glucuronidase
   S-Adenosyl-L-methionine + glucuronide-conjugate of 3-methoxy-acetaminophen + Water -> 3-methoxy-acetaminophen + S-Adenosyl-L-homocysteine + D-glucuronate + proton  (cytosol)
   Genes: 1116177.3.2054_56.peg

Genes: 1116177.3.2054_56.peg, 1116177.3.2947_36.peg, 1116177.3.1865_48.peg, 1116177.3.541.peg

Subsystem: Drug metabolism